Sulfur Metabolism (Butanesulfonate) (SMP0424106)

Organism: Campylobacter gracilis RM3268
Category: Metabolite Pathway / Metabolic
Propagated by homology from SMP0000940

Description
The sulfur metabolism pathway starts in three possible ways. The first is the uptake of sulfate through an active transport reaction via a sulfate transport system containing an ATP-binding protein which hydrolyses ATP. Sulfate is converted by the sulfate adenylyltransferase enzymatic complex to adenosine phosphosulfate through the addition of adenine from a molecule of ATP, along with one phosphate group. Adenosine phosphosulfate is further converted to phoaphoadenosine phosphosulfate through an ATP hydrolysis and dehydrogenation reaction by the adenylyl-sulfate kinase. Phoaphoadenosine phosphosulfate is finally dehydrogenated and converted to sulfite by phosphoadenosine phosphosulfate reductase. This reaction requires magnesium, and adenosine 3',5'-diphosphate is the bi-product. A thioredoxin is also oxidized. Sulfite can also be produced from the dehydrogenation of cyanide along with the conversion of thiosulfate to thiocyanate by the thiosulfate sulfurtransferase enzymatic complex. Sulfite next undergoes a series of reactions that lead to the production of pyruvic acid, which is a precursor for pathways such as gluconeogenesis. The first reaction in this series is the conversion of sulfite to hydrogen sulfide through hygrogenation and the deoxygenation of sulfite to form a water molecule. The reaction is catalyzed by the sulfite reductase [NADPH] flavoprotein alpha and beta components. Siroheme, 4Fe-4S, flavin mononucleotide, and FAD function as cofactors or prosthetic groups. Hydrogen sulfide next undergoes dehydrogenation in a reversible reaction to form L-Cysteine and acetic acid, via the cysteine synthase complex and the coenzyme pyridoxal 5'-phosphate. L-Cysteine is dehydrogenated and converted to 2-aminoacrylic acid (a bronsted acid) and hydrogen sulfide(which may be reused) by a larger enzymatic complex composed of cysteine synthase A/B, protein malY, cystathionine-β-lyase, and tryptophanase, along with the coenzyme pyridoxal 5'-phosphate. 2-aminoacrylic acid isomerizes to 2-iminopropanoate, which along with a water molecule and a hydrogen ion is lastly converted to pyruvic acid and ammonium in a spontaneous fashion. The second possible initial starting point for sulfur metabolism is the import of taurine(an alternate sulfur source) into the cytoplasm via the taurine ABC transporter complex. Taurine, oxoglutaric acid, and oxygen are converted to sulfite by the alpha-ketoglutarate-dependent taurine dioxygenase. Carbon dioxide, succinic acid, and aminoacetaldehyde are bi-products of this reaction. Sulfite next enters pyruvic acid synthesis as already described. The third variant of sulfur metabolism starts with the import of an alkyl sulfate, in this case 1-butanesulfonate, into the cytoplasm via an aliphatic sulfonate ABC transporter complex which hydrolyses ATP. 1-butanesulfonate is dehydrogenated and along with oxygen is converted to sulfite and betaine aldehyde by the FMNH2-dependent alkanesulfonate monooxygenase enzyme. Water and flavin mononucleotide(which is used in a subsequent reaction as a prosthetic group) are also produced. Sulfite is next converted to pyruvic acid by the process already described.